Cardiolipin Biosynthesis CL(i-14:0/15:0/18:2(9Z,11Z)/i-22:0) (PW317837)

Organism: Mus musculus
Category: Metabolic
Propagated by homology from PW234787

Description:
Cardiolipin (CL) is an important component of the inner mitochondrial membrane where it constitutes about 20% of the total lipid composition. It is essential for the optimal function of numerous enzymes that are involved in mitochondrial energy metabolism (Wikipedia). Cardiolipin biosynthesis occurs mainly in the mitochondria, but there also exists an alternative synthesis route for CDP-diacylglycerol that takes place in the endoplasmic reticulum. This second route may supplement this pathway. All membrane-localized enzymes are coloured dark green in the image. First, dihydroxyacetone phosphate (or glycerone phosphate) from glycolysis is used by the cytosolic enzyme glycerol-3-phosphate dehydrogenase [NAD(+)] to synthesize sn-glycerol 3-phosphate. Second, the mitochondrial outer membrane enzyme glycerol-3-phosphate acyltransferase esterifies an acyl-group to the sn-1 position of sn-glycerol 3-phosphate to form 1-acyl-sn-glycerol 3-phosphate (lysophosphatidic acid or LPA). Third, the enzyme 1-acyl-sn-glycerol-3-phosphate acyltransferase converts LPA into phosphatidic acid (PA or 1,2-diacyl-sn-glycerol 3-phosphate) by esterifying an acyl-group to the sn-2 position of the glycerol backbone. PA is then transferred to the inner mitochondrial membrane to continue cardiolipin synthesis. Fourth, magnesium-dependent phosphatidate cytidylyltransferase catalyzes the conversion of PA into CDP-diacylglycerol. Fifth, CDP-diacylglycerol--glycerol-3-phosphate 3-phosphatidyltransferase synthesizes phosphatidylglycerophosphate (PGP). Sixth, phosphatidylglycerophosphatase and protein-tyrosine phosphatase dephosphorylates PGP to form phosphatidylglycerol (PG). Last, cardiolipin synthase catalyzes the synthesis of cardiolipin by transferring a phosphatidyl group from a second CDP-diacylglycerol to PG. It requires a divalent metal cation cofactor.

Reactions among these elements:
1. Dihydroxyacetone phosphate + NADH => Glycerol 3-phosphate + NAD; enzyme: Glycerol-3-phosphate dehydrogenase [NAD(+)], cytoplasmic (Gpd1)
2. Isotetradecanoyl-CoA + Glycerol 3-phosphate => Coenzyme A + LysoPA(i-14:0/0:0); enzyme: Glycerol-3-phosphate acyltransferase

Proteins:
Glycerol-3-phosphate dehydrogenase [NAD(+)], cytoplasmic (Gpd1, P13707); Glycerol-3-phosphate dehydrogenase [NAD(+)], cytoplasmic (Gpd1, Q5DTS5); 1-Acyl-sn-glycerol-3-phosphate acyltransferase epsilon (Agpat5, Q9D1E8); 1-acyl-sn-glycerol-3-phosphate acyltransferase epsilon (Agpat5, Q8CGN6); Phosphatidate cytidylyltransferase 2 (Cds2, Q99L43); Phosphatidate cytidylyltransferase 2 (Cds2, Q6NSU1); CDP-diacylglycerol--glycerol-3-phosphate 3-phosphatidyltransferase, mitochondrial (Pgs1, Q8BHF7); CDP-diacylglycerol--glycerol-3-phosphate 3-phosphatidyltransferase, mitochondrial (Pgs1, Q8R4R7); Phosphatidylglycerophosphatase and protein-tyrosine phosphatase 1 (Ptpmt1, Q66GT5); Phosphatidylglycerophosphatase and protein-tyrosine phosphatase 1 (Ptpmt1, Q9D622); Glycerol-3-phosphate acyltransferase; Cardiolipin synthase

Genes in the diagram:
Gpam, Crls1

Metabolites:
CDP-DG(18:2(9Z,11Z)/i-22:0); Coenzyme A; Cytidine monophosphate; Cytidine triphosphate; Dihydroxyacetone phosphate; Glycerol 3-phosphate; Hydrogen Ion; Isotetradecanoyl-CoA; LysoPA(i-14:0/0:0); NAD; NADH; Pentadecanoyl-CoA; PG(16:0/16:0); Phosphate; Pyrophosphate; Water